ecModel (SysBioChalmers/EnzymeConstrained_humanModels): Amino sugar and nucleotide sugar metabolism
Organism: Homo sapiens
66 reactions and 33 genes.

1. HMR_7696
   dTTP + glucose-1-phosphate + H+ => dTDP-glucose + PPi  (cytosol)

2. (No1)
   dTDP-glucose [cytosol] + 5.6689e-05 prot_O95455 [extracellular] => 4,6-dideoxy-4-oxo-dTDP-D-glucose [cytosol] + H2O [cytosol]
   Genes: TGDS

3. HMR_8674
   4,6-dideoxy-4-oxo-dTDP-D-glucose => dTDP-4-dehydro-6-deoxy-L-mannose  (cytosol)

4. HMR_8675
   dTDP-4-dehydro-6-deoxy-L-mannose + H+ + NADPH => dTDP-6-deoxy-L-mannose + NADP+  (cytosol)

5. (reversible) (No1)
   dTDP-glucose [cytosol] + 4.4587e-09 prot_Q14376 [extracellular] => dTDP-galactose [cytosol]
   Genes: GALE

6. (No1)
   dTDP-galactose [cytosol] + 4.4587e-09 prot_Q14376 [extracellular] => dTDP-glucose [cytosol]
   Genes: GALE

7. HMR_8366
   ATP + N-acetylgalactosamine => ADP + H+ + N-acetylgalactosamine-1-phosphate  (cytosol)

8. HMR_8368
   H+ + N-acetylgalactosamine-1-phosphate + UTP => PPi + UDP-N-acetyl-D-galactosamine  (cytosol)

9. (No1)
   UDP-N-acetyl-D-galactosamine [cytosol] + 1.1205e-06 prot_Q14376 [extracellular] => UDP-N-acetylglucosamine [cytosol]
   Genes: GALE

10. (No1)
   H2O [cytosol] + UDP-N-acetylglucosamine [cytosol] + 8.0128e-05 prot_Q9Y223 [extracellular] => H+ [cytosol] + N-acetyl-D-mannosamine [cytosol] + UDP [cytosol]
   Genes: GNE

11. (No1)
   N-acetyl-D-mannosamine [cytosol] + 5.4771e-06 prot_P51606 [extracellular] => N-acetylglucosamine [cytosol]
   Genes: RENBP

12. (No1)
   ATP [cytosol] + N-acetylglucosamine [cytosol] + 0.00017514 prot_Q9UJ70 [extracellular] => ADP [cytosol] + H+ [cytosol] + N-acetylglucosamine-6-phosphate [cytosol]
   Genes: NAGK

13. (arm)
   H2O + N-acetylglucosamine-6-phosphate => pmet_HMR_4629  (cytosol)
   Genes: AMDHD2 or CEMP1

14. (No1)
   pmet_HMR_4629 [cytosol] + 1.0643e-07 prot_Q9Y303 [extracellular] => acetate [cytosol] + glucosamine-6-phosphate [cytosol]
   Genes: AMDHD2

15. (arm)
   glucosamine-6-phosphate + H2O => pmet_HMR_4299  (cytosol)
   Genes: GNPDA1 or GNPDA2

16. (No1)
   pmet_HMR_4299 [cytosol] + 1.0684e-06 prot_P46926 [extracellular] => fructose-6-phosphate [cytosol] + H+ [cytosol] + NH3 [cytosol]
   Genes: GNPDA1

17. (arm)
   fructose-6-phosphate + glutamine => pmet_HMR_4300  (cytosol)
   Genes: GFPT2 or GFPT1

18. (No1)
   pmet_HMR_4300 [cytosol] + 7.8247e-06 prot_O94808 [extracellular] => glucosamine-6-phosphate [cytosol] + glutamate [cytosol]
   Genes: GFPT2

19. (No1)
   acetyl-CoA [cytosol] + glucosamine-6-phosphate [cytosol] + 1.2569e-05 prot_Q96EK6 [extracellular] => CoA [cytosol] + H+ [cytosol] + N-acetylglucosamine-6-phosphate [cytosol]
   Genes: GNPNAT1

20. (No1)
   N-acetylglucosamine-6-phosphate [cytosol] + 9.4482e-05 prot_O95394 [extracellular] => N-acetylglucosamine-1-phosphate [cytosol]
   Genes: PGM3

21. (arm)
   H+ + N-acetylglucosamine-1-phosphate + UTP => pmet_HMR_4158  (cytosol)
   Genes: UAP1 or UAP1L1

22. (No1)
   pmet_HMR_4158 [cytosol] + 7.8691e-05 prot_Q16222 [extracellular] => PPi [cytosol] + UDP-N-acetylglucosamine [cytosol]
   Genes: UAP1

23. (reversible) (No1)
   UDP-N-acetylglucosamine [cytosol] + 4.4587e-09 prot_Q14376 [extracellular] => UDP-N-acetyl-D-galactosamine [cytosol]
   Genes: GALE

24. (No2)
   pmet_HMR_4158 [cytosol] + 1.1201 prot_Q3KQV9 [extracellular] => PPi [cytosol] + UDP-N-acetylglucosamine [cytosol]
   Genes: UAP1L1

25. (No2)
   pmet_HMR_4300 [cytosol] + 7.8247e-06 prot_Q06210 [extracellular] => glucosamine-6-phosphate [cytosol] + glutamate [cytosol]
   Genes: GFPT1

26. (No2)
   pmet_HMR_4299 [cytosol] + 1.0684e-06 prot_Q8TDQ7 [extracellular] => fructose-6-phosphate [cytosol] + H+ [cytosol] + NH3 [cytosol]
   Genes: GNPDA2

27. (No2)
   pmet_HMR_4629 [cytosol] + 1.0643e-07 prot_Q6PRD7 [extracellular] => acetate [cytosol] + glucosamine-6-phosphate [cytosol]
   Genes: CEMP1

28. (reversible) (No1)
   N-acetylglucosamine [cytosol] + 5.4771e-06 prot_P51606 [extracellular] => N-acetyl-D-mannosamine [cytosol]
   Genes: RENBP

29. (No1)
   ATP [cytosol] + N-acetyl-D-mannosamine [cytosol] + 8.0128e-05 prot_Q9Y223 [extracellular] => ADP [cytosol] + H+ [cytosol] + N-acetylmannosamine-6-phosphate [cytosol]
   Genes: GNE

30. (No1)
   H2O [cytosol] + N-acetylmannosamine-6-phosphate [cytosol] + PEP [cytosol] + 0.00021204 prot_Q9NR45 [extracellular] => N-acetylneuraminate-9-phosphate [cytosol] + Pi [cytosol]
   Genes: NANS

31. (No1)
   H2O [cytosol] + N-acetylneuraminate-9-phosphate [cytosol] + 2.8607e-07 prot_Q8TBE9 [extracellular] => N-acetylneuraminate [cytosol] + Pi [cytosol]
   Genes: NANP

32. HMR_4531, EC 1.14.18.2
   H+ + N-acetylneuraminate + NADH + O2 => H2O + NAD+ + neungc  (cytosol)

33. (reversible) (No1)
   CTP [cytosol] + neungc [cytosol] + 7.1408e-05 prot_Q8NFW8 [extracellular] => CMP-neuNGc [cytosol] + PPi [cytosol]
   Genes: CMAS

34. HMR_4533, EC 1.14.18.2
   CMP-neuNGc + H2O + NAD+ => CMP-N-acetylneuraminate + H+ + NADH + O2  (cytosol)

35. HMR_4534, EC 1.14.18.2
   CMP-neuNGc + H2O + NADP+ => CMP-N-acetylneuraminate + H+ + NADPH + O2  (cytosol)

36. (No1)
   CMP-neuNGc [cytosol] + PPi [cytosol] + 7.1408e-05 prot_Q8NFW8 [extracellular] => CTP [cytosol] + neungc [cytosol]
   Genes: CMAS

37. (No1)
   CTP [cytosol] + N-acetylneuraminate [cytosol] + 7.1408e-05 prot_Q8NFW8 [extracellular] => CMP-N-acetylneuraminate [cytosol] + PPi [cytosol]
   Genes: CMAS

38. (reversible) (No1)
   N-acetylneuraminate [cytosol] + 1.7361e-05 prot_Q9BXD5 [extracellular] => N-acetyl-D-mannosamine [cytosol] + pyruvate [cytosol]
   Genes: NPL

39. (No1)
   N-acetyl-D-mannosamine [cytosol] + pyruvate [cytosol] + 2.5253e-05 prot_Q9BXD5 [extracellular] => N-acetylneuraminate [cytosol]
   Genes: NPL

40. HMR_8367
   ITP + N-acetylgalactosamine => H+ + IDP + N-acetylgalactosamine-1-phosphate  (cytosol)

41. (arm)
   2 chitin-component + H2O => pmet_HMR_3986  (extracellular)
   Genes: CHIT1 or CHIA

42. (No1)
   pmet_HMR_3986 + 9.2593e-05 prot_Q13231 => chitobiose  (extracellular)
   Genes: CHIT1

43. (No2)
   pmet_HMR_3986 + 9.2593e-05 prot_Q9BZP6 => chitobiose  (extracellular)
   Genes: CHIA

44. (arm)
   chitobiose + H2O => pmet_HMR_3988  (lysosome)
   Genes: HEXB or HEXD or HEXA

45. (No1)
   pmet_HMR_3988 [lysosome] + 2.0032e-07 prot_P07686 [extracellular] => 2 N-acetylglucosamine [lysosome]
   Genes: HEXB

46. (No2)
   pmet_HMR_3988 [lysosome] + 2.0032e-07 prot_Q8WVB3 [extracellular] => 2 N-acetylglucosamine [lysosome]
   Genes: HEXD

47. (No3)
   pmet_HMR_3988 [lysosome] + 2.0032e-07 prot_P06865 [extracellular] => 2 N-acetylglucosamine [lysosome]
   Genes: HEXA

48. (No1)
   H+ [endoplasmic reticulum] + UDP-glucuronate [endoplasmic reticulum] + 0.00016437 prot_Q8NBZ7 [extracellular] => CO2 [endoplasmic reticulum] + UDP-xylose [endoplasmic reticulum]
   Genes: UXS1

49. (arm)
   ATP + glucosamine => pmet_HMR_4494  (cytosol)
   Genes: GCK or HKDC1 or HK1 or HK2 or HK3

50. (No1)
   4.0611e-06 prot_P35557 [extracellular] + pmet_HMR_4494 [cytosol] => ADP [cytosol] + glucosamine-6-phosphate [cytosol] + H+ [cytosol]
   Genes: GCK

51. (No2)
   4.4587e-06 prot_Q2TB90 [extracellular] + pmet_HMR_4494 [cytosol] => ADP [cytosol] + glucosamine-6-phosphate [cytosol] + H+ [cytosol]
   Genes: HKDC1

52. (No3)
   4.4587e-06 prot_P19367 [extracellular] + pmet_HMR_4494 [cytosol] => ADP [cytosol] + glucosamine-6-phosphate [cytosol] + H+ [cytosol]
   Genes: HK1

53. (No4)
   4.4587e-06 prot_P52789 [extracellular] + pmet_HMR_4494 [cytosol] => ADP [cytosol] + glucosamine-6-phosphate [cytosol] + H+ [cytosol]
   Genes: HK2

54. (No5)
   4.4587e-06 prot_P52790 [extracellular] + pmet_HMR_4494 [cytosol] => ADP [cytosol] + glucosamine-6-phosphate [cytosol] + H+ [cytosol]
   Genes: HK3

55. (No1)
   H2O [endoplasmic reticulum] + UDP-N-acetylglucosamine [endoplasmic reticulum] + 8.0128e-05 prot_Q9Y223 [extracellular] => H+ [endoplasmic reticulum] + N-acetyl-D-mannosamine [endoplasmic reticulum] + UDP [endoplasmic reticulum]
   Genes: GNE

56. (No1)
   H2O [cytosol] + mannose-6-phosphate [cytosol] + PEP [cytosol] + 0.00021204 prot_Q9NR45 [extracellular] => 3-deoxy-D-glycero-D-galacto-2-nonulosonic acid-9-phosphate [cytosol] + Pi [cytosol]
   Genes: NANS

57. HMR_8372
   3-deoxy-D-glycero-D-galacto-2-nonulosonic acid-9-phosphate + H2O => 3-deoxy-D-glycero-D-galacto-2-nonulosonic acid + Pi  (cytosol)

58. (arm)
   chitin-component + H2O => pmet_HMR_8375  (cytosol)
   Genes: MANSC1 or CHI3L1 or CHIT1 or CHIA or ENSG00000281818

59. (No1)
   pmet_HMR_8375 [cytosol] + 9.2593e-05 prot_Q9H8J5 [extracellular] => N-acetylglucosamine [cytosol]
   Genes: MANSC1

60. (No2)
   pmet_HMR_8375 [cytosol] + 9.2593e-05 prot_P36222 [extracellular] => N-acetylglucosamine [cytosol]
   Genes: CHI3L1

61. (No3)
   9.2593e-05 prot_Q13231 [extracellular] + pmet_HMR_8375 [cytosol] => N-acetylglucosamine [cytosol]
   Genes: CHIT1

62. (No4)
   9.2593e-05 prot_Q9BZP6 [extracellular] + pmet_HMR_8375 [cytosol] => N-acetylglucosamine [cytosol]
   Genes: CHIA

63. (No1)
   chitin-component + H2O + 9.2593e-05 prot_Q9BZP6 => N-acetylglucosamine  (extracellular)
   Genes: CHIA

64. (No1)
   H+ [Golgi apparatus] + UDP-glucuronate [Golgi apparatus] + 0.00016437 prot_Q8NBZ7 [extracellular] => CO2 [Golgi apparatus] + UDP-xylose [Golgi apparatus]
   Genes: UXS1

65. (No1)
   CMP-N-acetylneuraminate [nucleus] + PPi [nucleus] + 7.1408e-05 prot_Q8NFW8 [extracellular] => CTP [nucleus] + N-acetylneuraminate [nucleus]
   Genes: CMAS

66. (reversible) (No1)
   CTP [nucleus] + N-acetylneuraminate [nucleus] + 7.1408e-05 prot_Q8NFW8 [extracellular] => CMP-N-acetylneuraminate [nucleus] + PPi [nucleus]
   Genes: CMAS